One subsystem of EMBL GEMs Lactobacillus paracasei ATCC 334, a genome-scale metabolic model of Lactobacillus paracasei ATCC 334: 68 reactions and 34 genes.
The model file names no subsystems; reactions are grouped by the subsystem or pathway that their identifiers have in BiGG, VMH, KEGG or MetaCyc, so a group may be only a fragment of its pathway.

reaction | equation | compartment | EC | gene rule | PMID
1,2 diacylglycerol transport via flipping (periplasm to cytoplasm, n-C16:1) | 1,2-Diacyl-sn-glycerol (dihexadec-9-enoyl, n-C16:1) [periplasm] -> 1,2-Diacyl-sn-glycerol (dihexadec-9-enoyl, n-C16:1) [cytosol] | several | - | - | -
2-Acyl-sn-glycero-3-phosphatidate (n-C12:0) transporter via facilitated diffusion (periplasm) | 2-dodecanoyl-sn-glycerol 3-phosphate [periplasm] -> 2-dodecanoyl-sn-glycerol 3-phosphate [cytosol] | several | - | - | -
2-Acyl-sn-glycero-3-phosphatidate (n-C14:0) transporter via facilitated diffusion (periplasm) | 2-tetradecanoyl-sn-glycerol 3-phosphate [periplasm] -> 2-tetradecanoyl-sn-glycerol 3-phosphate [cytosol] | several | - | - | -
2-Acyl-sn-glycero-3-phosphatidate (n-C16:0) transporter via facilitated diffusion (periplasm) | 2-hexadecanoyl-sn-glycerol 3-phosphate [periplasm] -> 2-hexadecanoyl-sn-glycerol 3-phosphate [cytosol] | several | - | - | -
2-Acyl-sn-glycero-3-phosphatidate (n-C16:1) transporter via facilitated diffusion (periplasm) | 2-hexadec-9-enoyl-sn-glycerol 3-phosphate [periplasm] -> 2-hexadec-9-enoyl-sn-glycerol 3-phosphate [cytosol] | several | - | - | -
2-Acyl-sn-glycero-3-phosphatidate (n-C18:0) transporter via facilitated diffusion (periplasm) | 2-octadecanoyl-sn-glycerol 3-phosphate [periplasm] -> 2-octadecanoyl-sn-glycerol 3-phosphate [cytosol] | several | - | - | -
2-Acyl-sn-glycero-3-phosphatidate (n-C18:1) transporter via facilitated diffusion (periplasm) | 2-octadec-11-enoyl-sn-glycerol 3-phosphate [periplasm] -> 2-octadec-11-enoyl-sn-glycerol 3-phosphate [cytosol] | several | - | - | -
2-Acyl-sn-glycero-3-phosphoethanolamine (n-C12:0) transporter via facilitated diffusion (periplasm) | 2-Acyl-sn-glycero-3-phosphoethanolamine (n-C12:0) [periplasm] -> 2-Acyl-sn-glycero-3-phosphoethanolamine (n-C12:0) [cytosol] | several | - | - | -
2-Acyl-sn-glycero-3-phosphoethanolamine (n-C14:0) transporter via facilitated diffusion (periplasm) | 2-Acyl-sn-glycero-3-phosphoethanolamine (n-C14:0) [periplasm] -> 2-Acyl-sn-glycero-3-phosphoethanolamine (n-C14:0) [cytosol] | several | - | - | -
2-Acyl-sn-glycero-3-phosphoethanolamine (n-C14:1) transporter via facilitated diffusion (periplasm) | 2-Acyl-sn-glycero-3-phosphoethanolamine (n-C14:1) [periplasm] -> 2-Acyl-sn-glycero-3-phosphoethanolamine (n-C14:1) [cytosol] | several | - | - | -
2-Acyl-sn-glycero-3-phosphoethanolamine (n-C16:0) transporter via facilitated diffusion (periplasm) | 2-Acyl-sn-glycero-3-phosphoethanolamine (n-C16:0) [periplasm] -> 2-Acyl-sn-glycero-3-phosphoethanolamine (n-C16:0) [cytosol] | several | - | - | -
2-Acyl-sn-glycero-3-phosphoethanolamine (n-C18:0) transporter via facilitated diffusion (periplasm) | 2-Acyl-sn-glycero-3-phosphoethanolamine (n-C18:0) [periplasm] -> 2-Acyl-sn-glycero-3-phosphoethanolamine (n-C18:0) [cytosol] | several | - | - | -
2-Acyl-sn-glycero-3-phosphoethanolamine (n-C18:1) transporter via facilitated diffusion (periplasm) | 2-Acyl-sn-glycero-3-phosphoethanolamine (n-C18:1) [periplasm] -> 2-Acyl-sn-glycero-3-phosphoethanolamine (n-C18:1) [cytosol] | several | - | - | -
3,4DHBZ1t LPAREN pp RPAREN | H+ [periplasm] + 3,4-Dihydroxybenzoate [periplasm] <-> H+ [cytosol] + 3,4-Dihydroxybenzoate [cytosol] | several | - | - | -
4 hydroxyphenylacetate transport in via proton symport periplasm | H+ [periplasm] + 4-Hydroxyphenylacetate [periplasm] -> H+ [cytosol] + 4-Hydroxyphenylacetate [cytosol] | several | - | YP_807019.1 | -
N-acetylmuramate transport via PEP:Pyr PTS (periplasm) | Phosphoenolpyruvate [cytosol] + N-Acetylmuramate [periplasm] -> N-acetylmuramate 6-phosphate [cytosol] + Pyruvate [cytosol] | several | - | - | -
Pyruvate reversible transport via proton symport (periplasm) | H+ [periplasm] + Pyruvate [periplasm] <-> H+ [cytosol] + Pyruvate [cytosol] | several | - | - | -
Adenine transport via proton symport (reversible) (periplasm) | Adenine [periplasm] + H+ [periplasm] <-> Adenine [cytosol] + H+ [cytosol] | several | - | YP_805457.1 | -
2-oxoglutarate reversible transport via symport (periplasm) | 2-Oxoglutarate [periplasm] + H+ [periplasm] <-> 2-Oxoglutarate [cytosol] + H+ [cytosol] | several | - | YP_805688.1 | -
L-alanine transport in via proton symport (periplasm) | L-Alanine [periplasm] + H+ [periplasm] -> L-Alanine [cytosol] + H+ [cytosol] | several | - | YP_805925.1 | -
L-arabinose transport via proton symport (periplasm) | L-Arabinose [periplasm] + H+ [periplasm] <-> L-Arabinose [cytosol] + H+ [cytosol] | several | - | YP_807905.1 | -
Arginine/agmatine antiport (periplasm) | Agmatine [cytosol] + L-Arginine [periplasm] <-> L-Arginine [cytosol] + Agmatine [periplasm] | several | - | YP_808025.1 | -
Arginine/ornithine antiporter (periplasm) | Ornithine [cytosol] + L-Arginine [periplasm] <-> L-Arginine [cytosol] + Ornithine [periplasm] | several | - | - | -
Putrescine/ornithine antiporter (periplasm) | Ornithine [cytosol] + Putrescine [periplasm] <-> Putrescine [cytosol] + Ornithine [periplasm] | several | - | - | -
L-ascorbate transport via PEP:Pyr PTS (periplasm) | Phosphoenolpyruvate [cytosol] + L-Ascorbate [periplasm] -> L-ascorbate-6-phosphate [cytosol] + Pyruvate [cytosol] | several | - | - | -
Beta-alanine transport in via proton symport (periplasm) | Beta-Alanine [periplasm] + H+ [periplasm] -> Beta-Alanine [cytosol] + H+ [cytosol] | several | - | YP_805925.1 | -
Butanesulfonate transport via ABC system (periplasm) | ATP [cytosol] + H2O [cytosol] + Butanesulfonate [periplasm] -> ADP [cytosol] + Butanesulfonate [cytosol] + H+ [cytosol] + Phosphate [cytosol] | several | - | YP_807628.1 and YP_807631.1 and YP_807632.1 | -
Calcium transport via ABC system (periplasm) | ATP [cytosol] + H2O [cytosol] + Calcium [periplasm] -> ADP [cytosol] + Calcium [cytosol] + H+ [cytosol] + Phosphate [cytosol] | several | 3.6.3.8 | YP_805431.1 or YP_807594.1 | -
Cellobiose transport via PEPPyr PTS | Phosphoenolpyruvate [cytosol] + Cellobiose [extracellular space] -> Pyruvate [cytosol] + 6pgg c [cytosol] | several | - | (YP_805747.1 and YP_806973.1 and YP_806974.1) or (YP_805747.1 and YP_806973.1 and YP_806974.1 and YP_807973.1 and YP_807974.1) | -
L-carnitine outward transport (H+ antiport) | L-Carnitine [periplasm] + H+ [periplasm] <-> L-Carnitine [cytosol] + H+ [cytosol] | several | - | - | -
D-alanine transport in via proton symport (periplasm) | D-Alanine [periplasm] + H+ [periplasm] -> D-Alanine [cytosol] + H+ [cytosol] | several | - | YP_805925.1 | -
D-serine transport in via proton symport (periplasm) | H+ [periplasm] + D-Serine [periplasm] -> H+ [cytosol] + D-Serine [cytosol] | several | - | YP_805925.1 | -
Iron (III) transport via ABC system (GTP) (periplasm) | GTP [cytosol] + H2O [cytosol] + Fe3+ [periplasm] -> Fe3+ [cytosol] + GDP [cytosol] + H+ [cytosol] + Phosphate [cytosol] | several | - | - | -
Enterochelin transport (secretion) | Enterochelin [cytosol] + H+ [periplasm] -> H+ [cytosol] + Enterochelin [periplasm] | several | - | YP_806641.1 | -
D-gluconate transport via proton symport, reversible (periplasm) | D-Gluconate [periplasm] + H+ [periplasm] <-> D-Gluconate [cytosol] + H+ [cytosol] | several | - | - | -
D-glucuronate transport via proton symport, reversible (periplasm) | D-Glucuronate [periplasm] + H+ [periplasm] <-> D-Glucuronate [cytosol] + H+ [cytosol] | several | - | YP_807417.1 | -
Glycine transport in via proton symport (periplasm) | Glycine [periplasm] + H+ [periplasm] -> Glycine [cytosol] + H+ [cytosol] | several | - | YP_805925.1 | -
H2O transport via diffusion (periplasm) | H2O [periplasm] <-> H2O [cytosol] | several | - | none (spontaneous) | -
3-hydroxycinnamic acid transport via proton symport, reversible (periplasm) | 3-hydroxycinnamic acid [periplasm] + H+ [periplasm] <-> 3-hydroxycinnamic acid [cytosol] + H+ [cytosol] | several | - | YP_807463.1 | -
3-(3-hydroxyphenyl)propionate transport via proton symport, reversible (periplasm) | 3-(3-hydroxy-phenyl)propionate [periplasm] + H+ [periplasm] <-> 3-(3-hydroxy-phenyl)propionate [cytosol] + H+ [cytosol] | several | - | YP_807463.1 | -
ICITt kt | H+ [periplasm] + Isocitrate [periplasm] <-> H+ [cytosol] + Isocitrate [cytosol] | several | - | YP_807066.1 | -
L-lysine transport in via proton symport (periplasm) | H+ [periplasm] + L-Lysine [periplasm] -> H+ [cytosol] + L-Lysine [cytosol] | several | - | YP_807040.1 | -
Phosphatidate transport via ABC system (n-C12:0, periplasm) | ATP [cytosol] + H2O [cytosol] + 1,2-didodecanoyl-sn-glycerol 3-phosphate [cytosol] -> ADP [cytosol] + H+ [cytosol] + Phosphate [cytosol] + 1,2-didodecanoyl-sn-glycerol 3-phosphate [periplasm] | several | - | YP_805911.1 or YP_806380.1 | -
Phosphatidate transport via ABC system (n-C14:0, periplasm) | ATP [cytosol] + H2O [cytosol] + 1,2-ditetradecanoyl-sn-glycerol 3-phosphate [cytosol] -> ADP [cytosol] + H+ [cytosol] + Phosphate [cytosol] + 1,2-ditetradecanoyl-sn-glycerol 3-phosphate [periplasm] | several | - | YP_805911.1 or YP_806380.1 | -
Phosphatidate transport via ABC system (n-C16:0, periplasm) | ATP [cytosol] + H2O [cytosol] + 1,2-dihexadecanoyl-sn-glycerol 3-phosphate [cytosol] -> ADP [cytosol] + H+ [cytosol] + Phosphate [cytosol] + 1,2-dihexadecanoyl-sn-glycerol 3-phosphate [periplasm] | several | - | YP_805911.1 or YP_806380.1 | -
Phosphatidate transport via ABC system (n-C16:1, periplasm) | ATP [cytosol] + H2O [cytosol] + 1,2-dihexadec-9-enoyl-sn-glycerol 3-phosphate [cytosol] -> ADP [cytosol] + H+ [cytosol] + Phosphate [cytosol] + 1,2-dihexadec-9-enoyl-sn-glycerol 3-phosphate [periplasm] | several | - | YP_805911.1 or YP_806380.1 | -
Phosphatidate transport via ABC system (n-C18:0, periplasm) | ATP [cytosol] + H2O [cytosol] + 1,2-dioctadecanoyl-sn-glycerol 3-phosphate [cytosol] -> ADP [cytosol] + H+ [cytosol] + Phosphate [cytosol] + 1,2-dioctadecanoyl-sn-glycerol 3-phosphate [periplasm] | several | - | YP_805911.1 or YP_806380.1 | -
Phosphatidate transport via ABC system (n-C18:1, periplasm) | ATP [cytosol] + H2O [cytosol] + 1,2-dioctadec-11-enoyl-sn-glycerol 3-phosphate [cytosol] -> ADP [cytosol] + H+ [cytosol] + Phosphate [cytosol] + 1,2-dioctadec-11-enoyl-sn-glycerol 3-phosphate [periplasm] | several | - | YP_805911.1 or YP_806380.1 | -
Phosphatidylethanolamine transport via ABC system (n-C12:0, periplasm) | ATP [cytosol] + H2O [cytosol] + Phosphatidylethanolamine (didodecanoyl, n-C12:0) [cytosol] -> ADP [cytosol] + H+ [cytosol] + Phosphate [cytosol] + Phosphatidylethanolamine (didodecanoyl, n-C12:0) [periplasm] | several | - | YP_805910.1 or YP_805911.1 or YP_806380.1 | -
Phosphatidylethanolamine transport via ABC system (n-C14:0, periplasm) | ATP [cytosol] + H2O [cytosol] + Phosphatidylethanolamine (ditetradecanoyl, n-C14:0) [cytosol] -> ADP [cytosol] + H+ [cytosol] + Phosphate [cytosol] + Phosphatidylethanolamine (ditetradecanoyl, n-C14:0) [periplasm] | several | - | YP_805911.1 or YP_806380.1 | -
Phosphatidylethanolamine transport via ABC system (n-C14:1, periplasm) | ATP [cytosol] + H2O [cytosol] + Phosphatidylethanolamine (ditetradec-7-enoyl, n-C14:1) [cytosol] -> ADP [cytosol] + H+ [cytosol] + Phosphate [cytosol] + Phosphatidylethanolamine (ditetradec-7-enoyl, n-C14:1) [periplasm] | several | - | YP_805911.1 or YP_806380.1 | -
Phosphatidylethanolamine transport via ABC system (n-C16:0, periplasm) | ATP [cytosol] + H2O [cytosol] + Phosphatidylethanolamine (dihexadecanoyl, n-C16:0) [cytosol] -> ADP [cytosol] + H+ [cytosol] + Phosphate [cytosol] + Phosphatidylethanolamine (dihexadecanoyl, n-C16:0) [periplasm] | several | - | YP_805910.1 or YP_805911.1 or YP_806380.1 | -
Phosphatidylethanolamine transport via ABC system (n-C18:0, periplasm) | ATP [cytosol] + H2O [cytosol] + Phosphatidylethanolamine (dioctadecanoyl, n-C18:0) [cytosol] -> ADP [cytosol] + H+ [cytosol] + Phosphate [cytosol] + Phosphatidylethanolamine (dioctadecanoyl, n-C18:0) [periplasm] | several | - | YP_805910.1 or YP_805911.1 or YP_806380.1 | -
Phosphatidylethanolamine transport via ABC system (n-C18:1, periplasm) | ATP [cytosol] + H2O [cytosol] + Phosphatidylethanolamine (dioctadec-11-enoyl, n-C18:1) [cytosol] -> ADP [cytosol] + H+ [cytosol] + Phosphate [cytosol] + Phosphatidylethanolamine (dioctadec-11-enoyl, n-C18:1) [periplasm] | several | - | YP_805910.1 or YP_805911.1 or YP_806380.1 | -
Putrescine transport in via proton symport | H+ [periplasm] + Putrescine [periplasm] -> H+ [cytosol] + Putrescine [cytosol] | several | - | YP_805738.1 | -
Quinate transport (periplasm) | Quinate [periplasm] <-> Quinate [cytosol] | several | - | - | -
L-serine reversible transport via proton symport (periplasm) | H+ [periplasm] + L-Serine [periplasm] <-> H+ [cytosol] + L-Serine [cytosol] | several | - | - | -
L-serine via sodium symport (periplasm) | Sodium [periplasm] + L-Serine [periplasm] -> Sodium [cytosol] + L-Serine [cytosol] | several | - | YP_805916.1 | -
L-threonine  via sodium symport (periplasm) | Sodium [periplasm] + L-Threonine [periplasm] -> Sodium [cytosol] + L-Threonine [cytosol] | several | - | YP_805916.1 | -
Trehalose transport via PEP:Pyr PTS (periplasm) | Phosphoenolpyruvate [cytosol] + Trehalose [periplasm] -> Pyruvate [cytosol] + Alpha,alpha'-Trehalose 6-phosphate [cytosol] | several | 2.7.1.69 | YP_805671.1 | -
Citrate transport out via proton antiport (periplasm) | Citrate [cytosol] + H+ [periplasm] -> H+ [cytosol] + Citrate [periplasm] | several | - | - | -
CITt kt | Citrate [periplasm] + H+ [periplasm] -> Citrate [cytosol] + H+ [cytosol] | several | - | YP_807066.1 | -
L-cysteine export via ABC system (cytoplasm to periplasm) | ATP [cytosol] + L-Cysteine [cytosol] + H2O [cytosol] -> ADP [cytosol] + H+ [cytosol] + Phosphate [cytosol] + L-Cysteine [periplasm] | several | 3.6.3.21 | YP_807391.1 and YP_807392.1 | -
L-cysteine uptake via ABC system (periplasm) | ATP [cytosol] + H2O [cytosol] + L-Cysteine [periplasm] -> ADP [cytosol] + L-Cysteine [cytosol] + H+ [cytosol] + Phosphate [cytosol] | several | 3.6.3.21 | YP_805887.1 and YP_805888.1 and YP_806486.1 | -
D-arabinose transport via proton symport (periplasm) | H+ [periplasm] + D Arabinose [periplasm] -> H+ [cytosol] + D Arabinose [cytosol] | several | - | YP_807905.1 | -
D-arabinose transport via proton antiport (periplasm) | H+ [periplasm] + D Arabinose [cytosol] -> H+ [cytosol] + D Arabinose [periplasm] | several | - | YP_806087.1 | -
Glutathione export via ABC system (cytoplasm to periplasm) | ATP [cytosol] + Reduced glutathione [cytosol] + H2O [cytosol] -> ADP [cytosol] + H+ [cytosol] + Phosphate [cytosol] + Reduced glutathione [periplasm] | several | - | YP_806808.1 or (YP_807391.1 and YP_807392.1) | -
Reduced glutathione via ABC system (periplasm) | ATP [cytosol] + H2O [cytosol] + Reduced glutathione [periplasm] -> ADP [cytosol] + Reduced glutathione [cytosol] + H+ [cytosol] + Phosphate [cytosol] | several | - | - | -

Subsystem: Transport, Inner Membrane